One subsystem of LPL_RA7 (Devlin-Moyer/macaw), a genome-scale metabolic model of Lactiplantibacillus plantarum WCFS1: 4 reactions and 7 genes.

1. FAD synthetase;FMN adenylyltransferase, EC 2.7.7.2
   ATP + FMN + H+ -> FAD + diphosphate  (system)
   Genes: lp_0850 or lp_2031

2. 5-amino-6-(5-phospho-D-ribitylamino)uracil phosphatase, EC 3.1.3.104
   5-amino-6-(5-phospho-D-ribitylamino)uracil + H2O -> 5-amino-6-(D-ribitylamino)uracil + phosphate  (system)
   Genes: lp_0395 or lp_0805 or lp_1876

3. 6,7-dimethyl-8-ribityllumazine synthase, EC 2.5.1.78
   5-amino-6-(D-ribitylamino)uracil + 1-deoxy-L-glycero-tetrulose 4-phosphate -> 6,7-dimethyl-8-(1-D-ribityl)lumazine + H+ + phosphate + 2 H2O  (system)
   Genes: lp_1438

4. riboflavine synthetase;riboflavin synthase;riboflaving synthase, EC 2.5.1.9
   2 6,7-dimethyl-8-(1-D-ribityl)lumazine + H+ -> 5-amino-6-(D-ribitylamino)uracil + riboflavin  (system)
   Genes: lp_1436

Genes: lp_0850, lp_2031, lp_0395, lp_0805, lp_1876, lp_1438, lp_1436

Subsystem: flavin biosynthesis II (archaea)